Reactions with no subsystem in Kingella kingae
Subsystem of 504.11 (emmamglass/Bacterial_Pathogens_GENRE_Database), a genome-scale metabolic model of Kingella kingae. It holds 114 reactions and 119 genes.
Gene identifiers with a prefix, such as std:SPPN_10495, appear to be sequence matches in KEGG and can belong to other species.

- 5beta-Cholestane-3alpha,7alpha,26-triol + NAD <=> 3alpha,7alpha-Dihydroxy-5beta-cholestan-26-al + NADH + H+ in the cytosol. rxn03282 (EC 1.1.1.1), encoded by std:SPPN_10495.
- N-Acetylmuramoyl-Ala + H2O <=> N-Acetyl-D-muramoate + L-Alanine in the cytosol. N-Acetylmuramoyl-Ala amidohydrolase (EC 3.5.1.28), encoded by kki:KKKWG1_1212 or roc:HF520_02550 or eaa:I862_03075 or sxy:BE24_13110 or vas:GT360_13010 or vac:E4Z98_09110.
- 0.4928 L-Glutamate + 0.7723 Glycine + 0.5051 L-Alanine + 0.6114 L-Lysine + 0.2801 L-Aspartate + 0.3653 L-Arginine + 0.4928 L-Glutamine + 0.4091 L-Serine + 0.2145 L-Methionine + 0.1028 L-Tryptophan + 0.3329 L-Phenylalanine + 0.2097 L-Tyrosine + 0.1073 L-Cysteine + 0.6555 L-Leucine + 0.1546 L-Histidine + 0.3041 L-Proline + 0.2801 L-Asparagine + 0.5807 L-Valine + 0.3526 L-Threonine + 0.5107 L-Isoleucine <=> Protein in the cytosol. Protein synthesis (B. subtilis), no gene assigned.
- Protein + L-Leucyl-tRNA <=> L-Leucyl-protein + tRNA in the cytosol. L-Leucyl-tRNA:protein leucyltransferase (EC 2.3.2.6), encoded by kki:KKKWG1_1948.
- 1.527 L-Glutamate + 0.044 Glycine + 1.153 L-Alanine + 5.7e-05 L-Lysine + 0.414 L-Aspartate + 0.096 L-Arginine + 0.612 L-Serine + 0.123 L-Methionine + 0.004 L-Tryptophan + 0.313 L-Phenylalanine + 0.244 L-Tyrosine + 1.509 L-Leucine + 0.091 L-Histidine + 0.762 L-Proline + 0.249 L-Valine + 0.175 L-Threonine + 0.464 L-Isoleucine + 0.031 L-Cystine <=> Protein in the cytosol. Protein Synthesis C, no gene assigned.
- Protein <=> L-Glutamyl-tRNA-Glu in the cytosol. rxn05787, no gene assigned.
- 33 ATP + 26 L-Glutamate + 12 tRNA-Glu <=> 22 PPi + 43 AMP + 39 H+ + 6 L-Glutamyl-tRNA-Glu in the cytosol. L Glutamate Trna Glu Ligase Amp Forming, no gene assigned.
- 0.5 L-Alanine + 0.25 L-Arginine + 0.5 L-Asparagine + 0.5 L-Aspartate + 0.05 L-Cysteine + 0.25 L-Glutamine + 0.5 L-Glutamate + 0.5 Glycine + 0.05 L-Histidine + 0.5 L-Isoleucine + 0.5 L-Leucine + 0.5 L-Lysine + 0.25 L-Methionine + 0.5 L-Phenylalanine + 0.25 L-Proline + 0.5 L-Serine + 0.5 L-Threonine + 0.05 L-Tryptophan + 0.25 L-Tyrosine + 0.5 L-Valine + H2O + 20 ATP => Protein biosynthesis + 20 ADP + 20 Phosphate in the cytosol. Protein biosynthesis, no gene assigned.
- 0.4 Protein biosynthesis + 0.15 RNA transcription + 0.05 DNA replication + 0.05 Lipid + 0.2 Cofactor Pool + 20 H2O + 20 ATP => Biomass + 20 ADP + 20 Phosphate in the cytosol. Biomass Reaction, no gene assigned.
- Pyridoxine phosphate + Selenocysteine <=> Pyridoxal phosphate + L-Alanine + H+ + Selenide in the cytosol. Selenocysteine reductase, no gene assigned.
- 2 Reducedferredoxin + 2 H+ <=> 2 Oxidizedferredoxin + H2 in the cytosol. (FeFe)-hydrogenase (EC 1.12.7.2, 1.12.99.-), encoded by thg:TCELL_1277 or bana:BARAN1_0181 or emi:Emin_1130.
- CO2 + H+ + Succinyl-CoA + Reducedferredoxin <=> CoA + 2-Oxoglutarate + Oxidizedferredoxin in the cytosol. 2-oxoglutarate synthase (EC 1.2.7.3), encoded by vdi:Vdis_2275.
- Neurosporene + H2 => zeta-Carotene in the cytosol. Zeta Carotene Hydrogen Donor Oxygen Oxidoreductase, encoded by plt:Plut_1415.
- 12 Reduced-ferredoxins + 40 H2O + 40 ATP + N2 <=> 12 Oxidized-ferredoxins + 40 ADP + 40 Phosphate + 2 NH3 + 26 H+ + 3 H2 in the cytosol. rxn41598_c (EC 1.18.6.2), no gene assigned.
- H2S2O3 + O-Acetyl-L-serine + trdrd <=> Acetate + Sulfite + L-Cysteine + H+ + trdox in the cytosol. O3-Acetyl-L-serine acetate-lyase (adding hydrogen sulfide) (EC 2.5.1.47, 2.5.1.49), encoded by kki:KKKWG1_2211 or pfla:Pflav_073950.
- 3 H2O + NADP + H2S <=> NADPH + 5 H+ + Sulfite in the cytosol. Hydrogen Sulfide Nadp Oxidoreductase, encoded by sse:Ssed_3767 or bcef:BcrFT9_03782.
- L-Cysteine + Dethiobiotin => L-Alanine + 2 H+ + BIOT in the cytosol. biotin synthase (ala-L producing), no gene assigned.
- 0.005 Mn2+ + 0.005 Na+ + 0.005 Ca2+ + 0.005 K+ + 0.005 BIOT + 0.005 PAN + 0.005 Pyridoxol + 0.005 Folate + 0.005 Nicotinamide + 0.005 ABEE + 0.005 Riboflavin + 0.005 Thiamin + 0.005 Co2+ + 0.005 Mg + 0.005 Fe2+ + 0.005 Cl- + 0.005 Acetyl-CoA + 0.0005 CoA + 0.0005 FAD + 0.005 NAD + 0.005 NADH + 0.005 NADP + 0.005 NADPH + 0.005 ATP + 0.005 ADP + 0.5 Phosphate + 0.005 PPi + 0.005 GTP + 0.005 GDP => Cofactor Pool in the cytosol. Cofactor Pool, no gene assigned.
- Thioether + O-Succinyl-L-homoserine <=> Succinate + Homocysteine in the cytosol. O4 Succinyl L Homoserine Hydrogen Sulfide S 3 Amino 3 Carboxypropyl Transferase; O Succinyl L Homoserine Succinate Lyase Adding Hydrogen Sulfide, encoded by kki:KKKWG1_0806.
- 3 Fumarate + ProtoporphyrinogenIX <=> 3 Succinate + Protoporphyrin in the cytosol. protoporphyrinogen oxidase (anaerobic) (EC 1.3.3.4), no gene assigned.
- Protoporphyrin <=> Heme in the cytosol. Ferrochelatase, mitochondrial, no gene assigned.
- 4 Cytochrome c2+ + O2 + 4 H+ <=> 4 Cytochrome c3+ + 2 H2O in the cytosol. Cytochrome C Oxidase (EC 1.7.2.1, 1.9.3.1), encoded by ncv:NCAV_1585 or hhy:Halhy_4875 or woc:BA177_15550 or hhf:E2K99_21545.
- Acyl-[acyl-carrier protein] + Glycerol-3-phosphate <=> 1-Acyl-sn-glycerol 3-phosphate + ACP in the cytosol. acyl-ACP:sn-glycerol-3-phosphate 1-O-acyltransferase (EC 2.3.1.15), encoded by kki:KKKWG1_2160 or kki:KKKWG1_0981.
- 1-Acyl-sn-glycerol 3-phosphate + Acyl-[acyl-carrier protein] <=> 1,2-diacyl-sn-glycerol 3-phosphate + ACP in the cytosol. acyl-ACP:1-acyl-sn-glycerol-3-phosphate 2-O-acyltransferase (EC 2.3.1.51), encoded by kki:KKKWG1_1189 or kki:KKKWG1_1921 or mpz:Marpi_1870.
- H2O <=> 1,2-diacyl-sn-glycerol 3-phosphate in the cytosol. glycoprotein-phosphatidylinositol phosphatidohydrolase (EC 3.1.4.50), no gene assigned.
- 1-octadecanoyl-sn-glycerol 3-phosphate + Stearoyl-[acyl-carrier protein] <=> ACP + (2R)-2,3-bis(octadecanoyloxy)propyl phosphate in the cytosol. rxn41635_c, no gene assigned.
- 1-tetradecanoyl-sn-glycerol 3-phosphate + H+ + Myristoyl-ACP <=> 1,2-ditetradecanoyl-sn-glycerol 3-phosphate + ACP in the cytosol. 1-tetradecanoyl-sn-glycerol 3-phosphate O-acyltransferase (n-C14:0) (EC 2.3.1.51), no gene assigned.
- 18 H+ + 15 Butyryl-ACP + 4 Malonyl-acyl-carrierprotein- <=> 4 CO2 + 4 3-Oxohexanoyl-[acp] + 15 ACP in the cytosol. Butyryl [Acyl Carrier Protein] Malonyl [Acyl Carrier Protein] C Acyltransferase Decarboxylating, no gene assigned.
- Glycerol-3-phosphate + Myristoyl-ACP <=> ACP + 1-tetradecanoyl-sn-glycerol 3-phosphate in the cytosol. glycerol-3-phosphate acyltransferase (C14:0) (EC 2.3.1.15), no gene assigned.
- 1,2-Diacyl-sn-glycerol ditetradecanoyl + ATP <=> 1,2-ditetradecanoyl-sn-glycerol 3-phosphate + ADP in the cytosol. diacylglycerol kinase (n-C14:0) (EC 2.7.1.107), no gene assigned.
- CDP-1,2-ditetradecanoylglycerol + H2O <=> CMP + H+ + 1,2-ditetradecanoyl-sn-glycerol 3-phosphate in the cytosol. CDP-Diacylglycerol pyrophostatase (n-C14:0) (EC 3.6.1.26), no gene assigned.
- tRNA uridine + C15812 + ATP <=> tRNA containing s2U + C15811 + PPi + AMP in the cytosol. [enzyme]-S-sulfanylcysteine:tRNA-uridine sulfurtransferase(ATP-hydrolysing) (EC 2.8.1.4), encoded by kki:KKKWG1_1304 or rxy:Rxyl_1354.
- 5-Formyltetrahydrofolate + Glycine + AH2 + tRNA containing s2U <=> tRNA containing cnm5s2U + H2O + Tetrahydrofolate + A in the cytosol. tRNA uridine 5-carboxymethylaminomethyl modification, encoded by kki:KKKWG1_0274 or bbay:A4V04_10485 or rva:Rvan_2668 or kki:KKKWG1_0613 or aue:C5O00_11810 or tle:Tlet_1410.
- Butyryl-CoA + A <=> Crotonyl-CoA + AH2 in the cytosol. Butanoyl Coa Acceptor 2 3 Oxidoreductase (EC 1.3.8.1), encoded by fnu:FN1424.
- tRNA containing cnm5s2U + H2O + O2 <=> tRNA containing 5-aminomethyl-2-thiouridine + H2O2 + Glyoxalate in the cytosol. tRNA containing 5-carboxymethylaminomethyl-2-thiouridine:oxygenoxidoreductase (EC 1.5.3.-), encoded by crz:D1345_12725.
- tRNA containing 5-aminomethyl-2-thiouridine + S-Adenosyl-L-methionine <=> tRNA containing 5-methylaminomethyl-2-thiouridylate + S-Adenosyl-homocysteine + H+ in the cytosol. S-adenosyl-L-methionine:tRNA 5-methylaminomethyl-2-thiouridinemethyltransferase (EC 2.1.1.61), encoded by crz:D1345_12725.
- rRNA + S-Adenosyl-L-methionine <=> rRNA containing N2-methylguanine + S-Adenosyl-homocysteine in the cytosol. S-adenosyl-L-methionine:rRNA (guanine-N2-)-methyltransferase (EC 2.1.1.171, 2.1.1.172, 2.1.1.173), encoded by sor:SOR_0810 or kki:KKKWG1_0383 or plab:C6361_26325 or dsf:UWK_00711 or mec:Q7C_28 or crz:D1345_03505.
- S-Adenosyl-L-methionine + tRNA guanine <=> tRNA containing N1-methylguanine + S-Adenosyl-homocysteine + H+ in the cytosol. S-Adenosyl-L-methionine:tRNA (guanine-N1-)-methyltransferase, encoded by kki:KKKWG1_0417.
- Cobalt-precorrin 6B + 2 S-Adenosyl-L-methionine <=> Cobalt-precorrin 8 + CO2 + 2 S-Adenosyl-homocysteine + H+ in the cytosol. precorrin-6Y C5,15-methyltransferase (decarboxylating) (EC 2.1.1.132), encoded by kin:AB182_08190.
- 2 GTP <=> cdiGMP + 2 PPi + 2 H+ in the cytosol. Pled (EC 2.7.7.65), encoded by cpaf:C6V80_04745 or paco:AACT_2886 or chit:FW415_19480 or mhey:H2LOC_006745 or scl:sce2847 or mgm:Mmc1_2943.
- H2O + cdiGMP <=> 5'-Phosphoguanylyl(3'->5')guanosine + H+ in the cytosol. Phosphodiesterase (Misleading) (EC 3.1.4.52), encoded by scot:HBA18_16695.
- Protein asparagine + Oligosaccharide-PP-Dol <=> Glycoprotein with the oligosaccharide chain attached by N-glycosyl linkage to protein L-asparagine + Dolichyl diphosphate in the cytosol. Dolichyl-Diphosphooligosaccharide:Protein-L-Asparagine Oligopolysaccharidotransferase (EC 2.4.1.119, 2.4.99.18), encoded by nfn:NFRAN_1376 or nga:Ngar_c06000.
- (2Z,6Z,10Z,14Z,18Z,22Z,26Z,30Z,34E,38E)-3,7,11,15,19,23,27,31,35,39,43-undecamethyltetratetraconta-2,6,10,14,18,22,26,30,34,38,42-undecaen-1-yl phosphate + UDP-glucose <=> alpha-D-Glucopyranosyl-diphospho-ditrans,octacis-undecaprenol + UMP in the cytosol. UDP-glucose:ditrans,octacis-undecaprenyl-phosphate glucose phosphotransferase (EC 2.7.8.31), encoded by pbor:BSF38_00473.
- 30 UDP-N-acetyl-D-galactosamine + 30 H2O + 30 UDP-glucose <=> tcam + 30 UDP + 60 H+ + 30 UMP in the cytosol. Minor Teichoic Acid Synthesis (N=30), no gene assigned.
- H2O + 30 UDP-glucose + 30 UDP-N-acetyl-D-galactosamine <=> 30 UDP + 30 H+ + 30 UMP + tcam in the cytosol. TECA4S, no gene assigned.
- Gallate + O2 => 4-Carboxy-2-hydroxyhexa-2,4-dienedioate + 2 H+ in the cytosol. Gallate:oxygen 4,5-oxidoreductase (decyclizing) (EC 1.13.11.8), encoded by kki:KKKWG1_0313 or nbl:GJV52_09125.
- UDP-N-acetylglucosamine + [Protein]-L-serine <=> [Protein]-3-O-(N-acetyl-D-glucosaminyl)-L-serine + UDP in the cytosol. UDP-N-acetyl-D-glucosamine:protein-O-beta-N-acetyl-D-glucosaminyl transferase (EC 2.4.1.255), encoded by oxy:HCG48_20515.
- ADPglucose <=> Amylose + ADP in the cytosol. Starch Synthase (EC 2.4.1.21), encoded by hor:Hore_06940.
- 2 Amylose <=> Starch in the cytosol. 1,4-alpha-glucan branching enzyme / starch branching enzyme class II (SBE2-1) (EC 2.4.1.18), encoded by lpk:LACPI_0555.
- Dihydrolipoamide + NAD <=> Lipoamide + NADH + H+ in the cytosol. Dihydrolipoamide Dehydrogenase (EC 1.8.1.4), encoded by kki:KKKWG1_2242 or kki:KKKWG1_1408 or kki:KKKWG1_0003 or kki:KKKWG1_0528.
- Pyruvate + H+ + Lipoamide => CO2 + S-Acetyldihydrolipoamide in the cytosol. PYRUVATEDECARB-RXN (EC 1.2.4.1), encoded by kki:KKKWG1_1564.
- H+ + 3-Methyl-2-oxobutanoate + Lipoamide => S-(2-Methylpropionyl)-dihydrolipoamide + CO2 in the cytosol. 3-Methyl-2-Oxobutanoate:Lipoamide Oxidoreductase(Decarboxylating And Acceptor-2-Methylpropanoylating) (EC 1.2.4.4), encoded by phm:PSMK_10410.
- 2-Oxo-3-methylvalerate + H+ + Lipoamide <=> S-(2-Methylbutanoyl)-dihydrolipoamide + CO2 in the cytosol. 2-oxoisovalerate dehydrogenase, putative / 3-methyl-2-oxobutanoate dehydrogenase, putative / branched-chain alpha-keto acid dehydrogenase E1 alpha subunit, putative (EC 1.2.4.4), encoded by phm:PSMK_10410.
- 4MOP + Lipoamide <=> S-(3-Methylbutanoyl)-dihydrolipoamide-E + CO2 in the cytosol. 4-Methyl-2-Oxopentanoate:[Dihydrolipoyllysine-Residue (2-Methylpropanoyl)Transferase] Lipoyllysine 2-Oxidoreductase (Decarboxylating, Acceptor-2-Methylpropanoylating) (EC 1.2.4.4), encoded by phm:PSMK_10410.
- DNA 5'-phosphate + ATP <=> DNA + PPi + AMP in the cytosol. (Deoxyribonucleotide)n:5'-phospho-(deoxyribonucleotide)m ligase (AMP-forming) (EC 6.5.1.1), encoded by ppsy:AOC04_12150 or dts:BI380_23280 or koa:H3L93_12360 or kki:KKKWG1_0525.
- NAD + DNA 5'-phosphate <=> AMP + Nicotinamide ribonucleotide + DNA in the cytosol. (Deoxyribonucleotide)n:5'-phospho-(deoxyribonucleotide)m ligase (AMP-forming, NMN-forming) (EC 6.5.1.2), encoded by kki:KKKWG1_1012 or koa:H3L93_12360 or kki:KKKWG1_0525 or rum:CK1_05510.
- Monocarboxylic acid amide + H2O <=> Carboxylic acid + NH3 in the cytosol. Monocarboxylic acid amide amidohydrolase (EC 3.5.1.4), encoded by lagg:B0E33_10030 or vei:Veis_0353.
- ATP + N-Acetyl-beta-D-glucosamine <=> 2-acetamido-2-deoxy-1-O-phosphonato-alpha-D-glucopyranose + ADP + H+ in the cytosol. ATP:N-acetyl-D-glucosamine 1-phosphotransferase (EC 2.7.1.162), encoded by rlb:RLEG3_32420 or mro:MROS_1678 or kki:KKKWG1_0041.
- H2O + ATP + Selenomethionine <=> Se-Adenosylselenomethionine + Phosphate + PPi + H+ in the cytosol. Atp:L-Selenomethione S-Adenosyltransferase (EC 2.5.1.6), encoded by kki:KKKWG1_1016.
- UDP-glucose <=> Cellulose + UDP in the cytosol. Cellulose Synthase (Udp-Forming) (EC 2.4.1.12), encoded by vam:C4F17_04940.
- Base Q + tRNA guanine <=> tRNA queuine + Guanine in the cytosol. tRNA-guanine:queuine tRNA-ribosyltransferase (EC 2.4.2.29), encoded by psf:PSE_3210 or kki:KKKWG1_1152.
- Adenosine 3-5-bisphosphate + H2O => Phosphate + AMP in the cytosol. 3'(2'),5'-BISPHOSPHATE-NUCLEOTIDASE-RXN (EC 3.1.3.7), encoded by kki:KKKWG1_1333 or dal:Dalk_2742 or kst:KSMBR1_2007.
- Adenylylselenate + ATP <=> 3'-Phosphoadenylylselenate + ADP + H+ in the cytosol. ATP:adenylylsulfate 3'-phosphotransferase (EC 2.7.1.25), encoded by sno:Snov_3279 or rpt:Rpal_0824 or rey:O5Y_00635 or taz:TREAZ_1731 or pmob:HG718_01310 or brk:CWS35_01960.
- 2-Octaprenylphenol + CO2 => 3-Octaprenyl-4-hydroxybenzoate + ADP in the cytosol. 3-octaprenyl-4-hydroxybenzoate carboxy-lyase (EC 4.1.1.-), encoded by kki:KKKWG1_1114 or kki:KKKWG1_1683.
- Vitamin K + NADH + H+ <=> Reduced Vitamin K + NAD in the cytosol. NADH:(quinone-acceptor) oxidoreductase (EC 1.6.5.2), encoded by dat:HRM2_16600 or esj:SJ05684_b55300.
- Purine + Ribose 1-phosphate => Nebularine + Phosphate in the cytosol. Purine-Nucleoside:Phosphate Ribosyltransferase (EC 2.4.2.1), encoded by kki:KKKWG1_1160.
- cis-2-Chlorodienelactone + H2O => 2-Chloromaleylacetate + ADP in the cytosol. R05511_c (EC 3.1.1.45), encoded by xba:C7S18_18470.
- NAD + 4-(Phosphonooxy)-threonine => NADH + CO2 + 3-Amino-2-oxopropyl phosphate in the cytosol. 4-(phosphonooxy)threonine:NAD oxidoreductase (EC 1.1.1.262), encoded by kki:KKKWG1_2169.
- Cyanoglycoside + H2O <=> Cyanohydrin + D-Glucose in the cytosol. Cyanoglycoside glucohydrolase (EC 3.2.1.21), encoded by lxy:O159_27230.
- 2 H2O + NAD + 3-Hydroxy-L-1-pyrroline-5-carboxylate => NADH + ADP + (2S,4R)-2-amino-4-hydroxypentanedioate in the cytosol. L-1-Pyrroline-3-hydroxy-5-carboxylate:NAD+ oxidoreductase (EC 1.5.1.12), encoded by kki:KKKWG1_1348.
- 2 H2O + NADP + 3-Hydroxy-L-1-pyrroline-5-carboxylate => NADPH + ADP + (2S,4R)-2-amino-4-hydroxypentanedioate in the cytosol. L-1-Pyrroline-3-hydroxy-5-carboxylate:NADP+ oxidoreductase (EC 1.5.1.12), encoded by kki:KKKWG1_1348.
- 2-Hydroxyethyl-ThPP + Pyruvate <=> (2S)-2-hydroxy-2-methyl-3-oxobutanoate + TPP in the cytosol. (S)-2-Acetolactate pyruvate-lyase (carboxylating) (EC 2.2.1.6), encoded by rub:GBA63_11955 or kki:KKKWG1_1217 or kki:KKKWG1_1216.
- 2-Oxobutyrate + 2-Hydroxyethyl-ThPP <=> 2-Aceto-2-hydroxybutanoate + TPP in the cytosol. (S)-2-Aceto-2-hydroxybutanoate pyruvate-lyase (carboxylating) (EC 2.2.1.6), encoded by rub:GBA63_11955 or kki:KKKWG1_1217 or kki:KKKWG1_1216.
- Pyruvate + 2-Hydroxyethyl-ThPP <=> TPP + ALCTT in the cytosol. 2-Acetolactate pyruvate-lyase (carboxylating) (EC 2.2.1.6), encoded by rub:GBA63_11955 or kki:KKKWG1_1217 or kki:KKKWG1_1216.
- dTDPglucose <=> dTDP-galactose in the cytosol. dTDPglucose 4-epimerase (EC 5.1.3.2), encoded by kki:KKKWG1_0827.
- Plastoquinol-9 + 2 Oxidized plastocyanin <=> Plastoquinone A + 2 Reduced plastocyanin + 2 H+ in the cytosol. Plastoquinol:oxidized-plastocyanin oxidoreductase (EC 1.10.9.1), encoded by deu:DBW_2723.
- Plastoquinol-1 + 2 Oxidized plastocyanin <=> Plastoquinone-1 + 2 H+ + 2 Reduced plastocyanin in the cytosol. Plastoquinol:oxidized-plastocyanin oxidoreductase (EC 1.10.9.1), encoded by deu:DBW_2723.
- tRNA(Sec) + ATP + L-Serine <=> L-Seryl-tRNA(Sec) + 2 ADP + PPi + AMP in the cytosol. L-serine:tRNASec ligase (AMP-forming) (EC 6.1.1.11), encoded by kki:KKKWG1_1617.
- Citrate <=> Isocitrate in the cytosol. Aconitate Hydratase, Glyoxysome (EC 4.2.1.3), encoded by kki:KKKWG1_1947.
- [tRNA(Ile2)]-cytidine34 + ATP + L-Lysine <=> [tRNA(Ile2)]-lysidine34 + H2O + PPi + AMP in the cytosol. L-lysine:[tRNA(Ile2)]-cytidine34 ligase (AMP-forming) (EC 6.3.4.19), encoded by kki:KKKWG1_1972 or aft:BBF96_15210.
- UDP-L-arabinofuranose <=> UDP-L-arabinose in the cytosol. Os03g0599800 protein (EC 5.4.99.30), encoded by kki:KKKWG1_1486.
- NADP + Acyl-[acyl-carrier protein] <=> trans-2,3-Dehydroacyl-[acyl-carrier protein] + NADPH + H+ in the cytosol. 1.3.1.10-RXN (EC 1.3.1.104, 1.3.1.39), encoded by kki:KKKWG1_1983.
- NADP + 6-O-phosphonato-alpha-D-glucopyranose <=> NADPH + H+ + 6-phospho-D-glucono-1-5-lactone in the cytosol. Glucose 6-Phosphate Dehydrogenase (G6P-A) (EC 1.1.1.49), encoded by kki:KKKWG1_0872.
- PPi + 4--cytidine5-diphospho-2-C-methyl-D-erythritol => 2-C-methyl-D-erythritol4-phosphate + ADP + CTP in the cytosol. CTP: 2-C-Methyl-D-erythritol 4-phosphate cytidylyltransferase (EC 2.7.7.60), encoded by kki:KKKWG1_0153.
- tRNA precursor + ATP + 2 CTP <=> tRNA with a 3' CCA end + 3 PPi in the cytosol. CTP,CTP,ATP:tRNA cytidylyl,cytidylyl,adenylyltransferase (EC 2.7.7.72), encoded by bbat:Bdt_1797 or kki:KKKWG1_1211.
- tRNA with a 3' CC + ATP <=> PPi + H+ + tRNA with a 3' CCA end in the cytosol. ATP:tRNA adenylyltransferase (EC 2.7.7.72), encoded by bbat:Bdt_1797 or kki:KKKWG1_1211.
- CTP + tRNA precursor <=> tRNA with a 3' cytidine + PPi in the cytosol. CTP:tRNA cytidylyltransferase (EC 2.7.7.72), encoded by bbat:Bdt_1797 or kki:KKKWG1_1211.
- CTP + tRNA with a 3' cytidine <=> tRNA with a 3' CC + PPi + H+ in the cytosol. CTP:tRNA cytidylyltransferase (EC 2.7.7.72), encoded by bbat:Bdt_1797 or kki:KKKWG1_1211.
- 0.5 CTP + 0.5 UTP + 2 ATP + 0.5 GTP + H2O => RNA transcription + 2 ADP + 2 Phosphate + PPi in the cytosol. RNA transcription, no gene assigned.
- NADH + FAD + H+ <=> NAD + FADH2 in the cytosol. Fadh2:Nad+ Oxidoreductase (EC 1.5.1.37), encoded by kki:KKKWG1_0413.
- NADH + 2 H+ + Riboflavin <=> Reduced riboflavin + NAD in the cytosol. Reduced-Riboflavin:Nad+ Oxidoreductase (EC 1.5.1.30, 1.5.1.41), encoded by kki:KKKWG1_0413.
- UDP-glucose + 1,2-Diacyl-sn-glycerol ditetradecanoyl <=> UDP + Monoglucosyl-1,2 dimyristoylglycerol in the cytosol. myristoyl-UDP-glucosyltransferase (monoglucosyl), no gene assigned.
- Monoglucosyl-1,2 dimyristoylglycerol + UDP-glucose <=> Diglucosyl-1,2 dimyristoylglycerol + UDP in the cytosol. myristoyl-UDP-glucosyltransferase (diglucosyl), no gene assigned.
- 0.005 Phosphatidylglycerol dioctadecanoyl + 0.005 Phosphatidylglycerophosphate ditetradecanoyl + 0.005 Phosphatidylglycerophosphate dihexadecanoyl + 0.005 Diglucosyl-1,2 dipalmitoylglycerol + 0.005 Diglucosyl-1,2 dimyristoylglycerol + 0.005 Monoglucosyl-1,2 dipalmitoylglycerol + 0.005 Monoglucosyl-1,2 dimyristoylglycerol => Lipid in the cytosol. Lipid composition, no gene assigned.
- dATP + 0.5 dCTP + TTP + 0.5 dGTP + 4 ATP + H2O => DNA replication + 4 ADP + 4 Phosphate + PPi in the cytosol. DNA replication, no gene assigned.
- L-Tryptophan + 4-methylthio 2-oxobutyrate => L-Methionine + p-hydroxyphenylpyruvate in the cytosol. Aminotransferase, no gene assigned.
- 2 S + S-Adenosyl-L-methionine + Octanoyl-ACP <=> Lipoyl-ACP + L-Methionine + H+ + 5'-Deoxyadenosine in the cytosol. Octanoyl [Acp] Sulfur Sulfurtransferase, encoded by kki:KKKWG1_1581.
- Protein N6-(octanoyl)lysine + S-Adenosyl-L-methionine + 2 S <=> Protein N6-(lipoyl)lysine + L-Methionine + H+ + 5'-Deoxyadenosine in the cytosol. Protein N6 Octanoyl Lysine Sulfur Sulfurtransferase, encoded by kki:KKKWG1_1581.
- gly-L-asn + H2O <=> Glycine + L-Asparagine in the cytosol. aminopeptidase (gly-asn), no gene assigned.
- CDP-1,2-ditetradecanoylglycerol + Glycerol-3-phosphate <=> Phosphatidylglycerophosphate ditetradecanoyl + CMP in the cytosol. Phosphatidylglycerol synthase (n-C14:0) (EC 2.7.8.5), no gene assigned.
- 3 NADH + 4 O2 + 2 L-Arginine + H+ => 4 H2O + 3 NAD + 2 Citrulline + 2 NO in the cytosol. L-arginine,NADH:oxygen oxidoreductase (nitric-oxide-forming), no gene assigned.
- Glycerol-3-phosphate + CDP-1,2-dioctadecanoylglycerol <=> Phosphatidylglycerophosphate dioctadecanoyl + CMP in the cytosol. Phosphatidylglycerol synthase (n-C18:0) (EC 2.7.8.5), no gene assigned.
- H2O + Phosphatidylglycerophosphate dioctadecanoyl <=> Phosphate + H+ + Phosphatidylglycerol dioctadecanoyl in the cytosol. phosphatidylglycerol phosphate phosphatase (n-C18:0) (EC 3.1.3.27), no gene assigned.
- CDP-1,2-dihexadecanoylglycerol + Glycerol-3-phosphate <=> Phosphatidylglycerophosphate dihexadecanoyl + CMP in the cytosol. Phosphatidylglycerol synthase (n-C16:0) (EC 2.7.8.5), no gene assigned.
- Dihydromonacolin L => 11 NADPH + S-Adenosyl-L-methionine + Acetyl-CoA + 10 H+ + 8 Malonyl-CoA in the cytosol. acyl-CoA:malonyl-CoA C-acyltransferase (decarboxylating, oxoacyl- (EC 2.3.1.161), no gene assigned.
- Carboxybiotin-carboxyl-carrier protein + Acetyl-CoA <=> Holo-[carboxylase] + Malonyl-CoA in the cytosol. Acetyl-Coa Carboxylase (Biotin-Dependent) (EC 6.4.1.2), encoded by kki:KKKWG1_0706 or kki:KKKWG1_2083.
- ATP + H2CO3 + Holo-[carboxylase] <=> ADP + Phosphate + H+ + Carboxybiotin-carboxyl-carrier protein in the cytosol. biotin carboxylase (EC 6.3.4.14), encoded by kki:KKKWG1_1944.
- GSH + 2-(S-Glutathionyl)acetyl chloride <=> 2-(S-Glutathionyl)acetyl glutathione in the cytosol. 2-(S-Glutathionyl)acetyl chloride:glutathione R-transferase (EC 2.5.1.18), no gene assigned.
- <=> ADP + GTP in the cytosol. JM_Cre_739, no gene assigned.
- 3 Na+ [extracellular] + H2O [extracellular] + ATP [cytosol] + 2 K+ [extracellular] <=> ADP [cytosol] + Phosphate [cytosol] + H+ [cytosol] + 2 K+ [cytosol] + 3 Na+ [cytosol]. Sodium Pump (EC 3.6.3.9, 7.2.2.l), no gene assigned.
- L-Inositol + CDP-1,2-dihexadecanoylglycerol <=> CMP + H+ + 1-Phosphatidyl-myo-inositol in the cytosol. CDP diacylglycerol inositon 3-phosphatidyltransferase, no gene assigned.
- H2O + 1-Phosphatidyl-myo-inositol <=> H+ + Inositol 1-phosphate + 1,2-Diacyl-sn-glycerol dihexadecanoyl in the cytosol. phospholipase C, no gene assigned.
- 1,2-Diacyl-sn-glycerol dihexadecanoyl + UDP-glucose <=> UDP + Monoglucosyl-1,2 dipalmitoylglycerol in the cytosol. palmitoyl-UDP-glucosyltransferase (monoglucosyl), no gene assigned.
- Monoglucosyl-1,2 dipalmitoylglycerol + UDP-glucose <=> Diglucosyl-1,2 dipalmitoylglycerol + UDP in the cytosol. palmitoyl-UDP-glucosyltransferase (diglucosyl), no gene assigned.

Genes: std:SPPN_10495, kki:KKKWG1_1212, roc:HF520_02550, eaa:I862_03075, sxy:BE24_13110, vas:GT360_13010, vac:E4Z98_09110, thg:TCELL_1277, bana:BARAN1_0181, emi:Emin_1130, kki:KKKWG1_2211, pfla:Pflav_073950, kki:KKKWG1_0806, plt:Plut_1415, ncv:NCAV_1585, hhy:Halhy_4875, woc:BA177_15550, hhf:E2K99_21545, kki:KKKWG1_2160, kki:KKKWG1_0981, sse:Ssed_3767, bcef:BcrFT9_03782, kki:KKKWG1_1304, rxy:Rxyl_1354, cpaf:C6V80_04745, paco:AACT_2886, chit:FW415_19480, mhey:H2LOC_006745, scl:sce2847, mgm:Mmc1_2943, nfn:NFRAN_1376, nga:Ngar_c06000, pbor:BSF38_00473, kki:KKKWG1_0313, nbl:GJV52_09125, oxy:HCG48_20515, hor:Hore_06940, sor:SOR_0810, kki:KKKWG1_0383, plab:C6361_26325, dsf:UWK_00711, mec:Q7C_28, crz:D1345_03505, kki:KKKWG1_0274, bbay:A4V04_10485, rva:Rvan_2668, kki:KKKWG1_0613, aue:C5O00_11810, tle:Tlet_1410, kki:KKKWG1_1948, kki:KKKWG1_2242, kki:KKKWG1_1408, kki:KKKWG1_0003, kki:KKKWG1_0528, ppsy:AOC04_12150, dts:BI380_23280, koa:H3L93_12360, kki:KKKWG1_0525, lagg:B0E33_10030, vei:Veis_0353, rlb:RLEG3_32420, mro:MROS_1678, kki:KKKWG1_0041, vdi:Vdis_2275, kki:KKKWG1_1016, kki:KKKWG1_0706, kki:KKKWG1_2083, vam:C4F17_04940, psf:PSE_3210, kki:KKKWG1_1152, kki:KKKWG1_1333, dal:Dalk_2742, kst:KSMBR1_2007, sno:Snov_3279, rpt:Rpal_0824, rey:O5Y_00635, taz:TREAZ_1731, pmob:HG718_01310, brk:CWS35_01960, kki:KKKWG1_1581, kki:KKKWG1_1114, kki:KKKWG1_1683, dat:HRM2_16600, esj:SJ05684_b55300, scot:HBA18_16695, fnu:FN1424, kki:KKKWG1_1160, xba:C7S18_18470, kki:KKKWG1_2169, kki:KKKWG1_1012, rum:CK1_05510, lxy:O159_27230, kki:KKKWG1_1189, kki:KKKWG1_1921, mpz:Marpi_1870, crz:D1345_12725, kki:KKKWG1_1348, bbat:Bdt_1797, kki:KKKWG1_1211, rub:GBA63_11955, kki:KKKWG1_1217, kki:KKKWG1_1216, kki:KKKWG1_0827, deu:DBW_2723, kki:KKKWG1_1617, kki:KKKWG1_1564, kki:KKKWG1_1947, kki:KKKWG1_1972, aft:BBF96_15210, kki:KKKWG1_0417, kki:KKKWG1_1486, kki:KKKWG1_1983, kki:KKKWG1_0872, phm:PSMK_10410, kki:KKKWG1_0153, kki:KKKWG1_0413, kki:KKKWG1_1944, lpk:LACPI_0555, kin:AB182_08190